# Metabolic pathways - Salmonella enterica subsp. enterica serovar Heidelberg B182 (part 4 of 10)
KEGG pathway shb01100
Organism: Salmonella enterica subsp. enterica serovar Heidelberg B182 (Prokaryotes > Bacteria > Enterobacteria > Salmonella)
Projected from a reference pathway through KEGG orthologs, so not all of it need apply to this organism.

## UDP-MurNAc biosynthesis, Fru-6P => UDP-MurNAc (module M00995, complete in this genome)
Step 6: UDP-N-acetyl-3-(1-carboxyvinyl)-D-glucosamine <=> UDP-N-acetylmuramate. UDP-N-acetylmuramate + NAD+ <=> UDP-N-acetyl-3-(1-carboxyvinyl)-D-glucosamine + NADH + H+ (R03191, EC 1.3.1.98). Catalysed by UDP-N-acetylmuramate dehydrogenase: SU5_0223. Alternatively: UDP-N-acetylmuramate + NADP+ <=> UDP-N-acetyl-3-(1-carboxyvinyl)-D-glucosamine + NADPH + H+ (R03192, EC 1.3.1.98). Catalysed by UDP-N-acetylmuramate dehydrogenase: SU5_0223.

## Methylcitrate cycle (module M00982, complete in this genome)
Step 1: Oxaloacetate + Propanoyl-CoA <=> 2-Methylcitrate. 2-Methylcitrate + CoA <=> Propanoyl-CoA + Oxaloacetate + H2O (R00931, EC 2.3.3.5). Catalysed by 2-methylcitrate synthase: SU5_01061.
Step 2: 2-Methylcitrate <=> 2-Methyl-trans-aconitate. Reaction R11263. No gene is listed for this step.
Step 3: 2-Methyl-trans-aconitate <=> (Z)-But-2-ene-1,2,3-tricarboxylate. Reaction R11264. No gene is listed for this step.
- Alternative to steps 2-3: 2-Methylcitrate <=> (Z)-But-2-ene-1,2,3-tricarboxylate. 2-Methylcitrate <=> (Z)-But-2-ene-1,2,3-tricarboxylate + H2O (R04424, EC 4.2.1.79). Catalysed by 2-methylcitrate dehydratase: SU5_01062.
Step 4: (Z)-But-2-ene-1,2,3-tricarboxylate <=> (2S,3R)-3-Hydroxybutane-1,2,3-tricarboxylate. (2S,3R)-3-Hydroxybutane-1,2,3-tricarboxylate <=> (Z)-But-2-ene-1,2,3-tricarboxylate + H2O (R04425, EC 4.2.1.99). Catalysed by aconitate hydratase 2 / 2-methylisocitrate dehydratase: SU5_0793; aconitate hydratase A / 2-methylisocitrate dehydratase: SU5_02321.
Step 5: (2S,3R)-3-Hydroxybutane-1,2,3-tricarboxylate <=> Succinate. (2S,3R)-3-Hydroxybutane-1,2,3-tricarboxylate <=> Pyruvate + Succinate (R00409, EC 4.1.3.30). Catalysed by isocitrate/methylisocitrate lyase: SU5_0259; methylisocitrate lyase: SU5_01060.
Step 6: Succinate <=> Fumarate. Reaction R02164 (SU5_01413, SU5_01414, SU5_01411, SU5_01412, SU5_0417, SU5_0416, SU5_0415, SU5_0414), as in step 8 of module M00009.
Step 7: Fumarate <=> (S)-Malate. Reaction R01082 (SU5_02005, SU5_02079, SU5_0375, SU5_01434, SU5_01433, SU5_02080), as in step 9 of module M00009.
Step 8: (S)-Malate <=> Oxaloacetate. Reaction R00342 (SU5_03843), as in step 10 of module M00009.

## Tryptophan biosynthesis, chorismate => tryptophan (module M00023, complete in this genome)
Step 1: Chorismate <=> Anthranilate. Chorismate + Ammonia <=> Anthranilate + Pyruvate + H2O (R00985, EC 4.1.3.27). Catalysed by anthranilate synthase component I: SU5_02331; anthranilate synthase/phosphoribosyltransferase: SU5_02332. Alternatively: Chorismate + L-Glutamine <=> Anthranilate + Pyruvate + L-Glutamate (R00986, EC 4.1.3.27). Catalysed by anthranilate synthase component I: SU5_02331; anthranilate synthase/phosphoribosyltransferase: SU5_02332.
Step 2: Anthranilate <=> N-(5-Phospho-D-ribosyl)anthranilate. N-(5-Phospho-D-ribosyl)anthranilate + Diphosphate <=> Anthranilate + 5-Phospho-alpha-D-ribose 1-diphosphate (R01073, EC 2.4.2.18). Catalysed by anthranilate synthase/phosphoribosyltransferase: SU5_02332.
Step 3: N-(5-Phospho-D-ribosyl)anthranilate <=> 1-(2-Carboxyphenylamino)-1-deoxy-D-ribulose 5-phosphate (R03509, EC 5.3.1.24). Catalysed by indole-3-glycerol phosphate synthase / phosphoribosylanthranilate isomerase: SU5_02333.
Step 4: 1-(2-Carboxyphenylamino)-1-deoxy-D-ribulose 5-phosphate <=> Indoleglycerol phosphate. 1-(2-Carboxyphenylamino)-1-deoxy-D-ribulose 5-phosphate <=> Indoleglycerol phosphate + CO2 + H2O (R03508, EC 4.1.1.48). Catalysed by indole-3-glycerol phosphate synthase / phosphoribosylanthranilate isomerase: SU5_02333.
Step 5: Indoleglycerol phosphate <=> L-Tryptophan. L-Serine + Indoleglycerol phosphate <=> L-Tryptophan + D-Glyceraldehyde 3-phosphate + H2O (R02722, EC 4.2.1.20). Catalysed by tryptophan synthase alpha chain: SU5_02335; tryptophan synthase beta chain: SU5_02334.

## De novo pyrimidine biosynthesis, glutamine (+ PRPP) => UMP (module M00051, complete in this genome)
Step 1: L-Glutamine <=> Carbamoyl phosphate. 2 ATP + L-Glutamine + HCO3- + H2O <=> 2 ADP + Orthophosphate + L-Glutamate + Carbamoyl phosphate (R00575, EC 6.3.5.5). Catalysed by carbamoyl-phosphate synthase large subunit: SU5_0702; carbamoyl-phosphate synthase small subunit: SU5_0701.
Step 2: Carbamoyl phosphate <=> N-Carbamoyl-L-aspartate. Carbamoyl phosphate + L-Aspartate <=> Orthophosphate + N-Carbamoyl-L-aspartate (R01397, EC 2.1.3.2). Catalysed by aspartate carbamoyltransferase catalytic subunit: SU5_0509; aspartate carbamoyltransferase regulatory subunit: SU5_0508.
Step 3: N-Carbamoyl-L-aspartate <=> (S)-Dihydroorotate. (S)-Dihydroorotate + H2O <=> N-Carbamoyl-L-aspartate (R01993, EC 3.5.2.3). Catalysed by dihydroorotase: SU5_01790, SU5_0494.
Step 4: (S)-Dihydroorotate <=> Orotate. (S)-Dihydroorotate + Quinone <=> Orotate + Hydroquinone (R01868, EC 1.3.5.2). Catalysed by dihydroorotate dehydrogenase: SU5_01693.
Step 5: Orotate + 5-Phospho-alpha-D-ribose 1-diphosphate <=> Orotidine 5'-phosphate. Orotidine 5'-phosphate + Diphosphate <=> Orotate + 5-Phospho-alpha-D-ribose 1-diphosphate (R01870, EC 2.4.2.10). Catalysed by orotate phosphoribosyltransferase: SU5_04210.
Step 6: Orotidine 5'-phosphate <=> UMP. Orotidine 5'-phosphate <=> UMP + CO2 (R00965, EC 4.1.1.23). Catalysed by orotidine-5'-phosphate decarboxylase: SU5_02316.

## Glyoxylate cycle (module M00012, complete in this genome)
Step 1: Acetyl-CoA + Oxaloacetate <=> Citrate. Reaction R00351 (SU5_01410, SU5_01061), as in step 1 of module M00009.
Step 2: Citrate <=> cis-Aconitate. Reaction R01325 (SU5_02321, SU5_0793), as in step 2 of module M00009.
Step 3: cis-Aconitate <=> Isocitrate. Reaction R01900 (SU5_02321, SU5_0793), as in step 2 of module M00009.
Step 4: Isocitrate <=> Glyoxylate. Isocitrate <=> Succinate + Glyoxylate (R00479, EC 4.1.3.1). Catalysed by isocitrate/methylisocitrate lyase: SU5_0259.
Step 5: Acetyl-CoA + Glyoxylate <=> (S)-Malate. (S)-Malate + CoA <=> Acetyl-CoA + H2O + Glyoxylate (R00472, EC 2.3.3.9). Catalysed by malate synthase: SU5_0258.
Step 6: (S)-Malate <=> Oxaloacetate. Reaction R00342 (SU5_03843), as in step 10 of module M00009.

## Und-P-alpha-L-Ara4N biosynthesis, UDP-Glc => UDP-L-Ara4FN => Und-P-alpha-L-Ara4N (module M00761, complete in this genome)
Step 1: UDP-glucose <=> UDP-glucuronate. UDP-glucose + H2O + 2 NAD+ <=> UDP-glucuronate + 2 NADH + 2 H+ (R00286, EC 1.1.1.22). Catalysed by UDPglucose 6-dehydrogenase: SU5_02674.
Step 2: UDP-glucuronate <=> UDP-L-Ara4O. UDP-glucuronate + NAD+ <=> UDP-L-Ara4O + CO2 + NADH + H+ (R07658, EC 1.1.1.305). Catalysed by UDP-4-amino-4-deoxy-L-arabinose formyltransferase / UDP-glucuronic acid dehydrogenase (UDP-4-keto-hexauronic acid decarboxylating): SU5_02894.
Step 3: UDP-L-Ara4O <=> UDP-L-Ara4N. UDP-L-Ara4O + L-Glutamate <=> UDP-L-Ara4N + 2-Oxoglutarate (R07659, EC 2.6.1.87). Catalysed by UDP-4-amino-4-deoxy-L-arabinose-oxoglutarate aminotransferase: SU5_02892.
Step 4: UDP-L-Ara4N <=> UDP-L-Ara4FN. 10-Formyltetrahydrofolate + UDP-L-Ara4N <=> Tetrahydrofolate + UDP-L-Ara4FN (R07660, EC 2.1.2.13). Catalysed by UDP-4-amino-4-deoxy-L-arabinose formyltransferase / UDP-glucuronic acid dehydrogenase (UDP-4-keto-hexauronic acid decarboxylating): SU5_02894.
Step 5: UDP-L-Ara4FN <=> Undecaprenyl phosphate alpha-L-Ara4FN. UDP-L-Ara4FN + di-trans,poly-cis-Undecaprenyl phosphate <=> Undecaprenyl phosphate alpha-L-Ara4FN + UDP (R07661, EC 2.4.2.53). Catalysed by undecaprenyl-phosphate 4-deoxy-4-formamido-L-arabinose transferase: SU5_02893.
Step 6: Undecaprenyl phosphate alpha-L-Ara4FN <=> Undecaprenyl phosphate alpha-L-Ara4N. Undecaprenyl phosphate alpha-L-Ara4FN + H2O <=> Undecaprenyl phosphate alpha-L-Ara4N + Formate (R07662, EC 3.5.1.-). Catalysed by undecaprenyl phosphate-alpha-L-ara4FN deformylase: SU5_02895.

## Trehalose biosynthesis, D-glucose-1P => trehalose (module M00565, complete in this genome)
Step 1: D-Glucose 1-phosphate <=> ADP-glucose. ATP + D-Glucose 1-phosphate <=> Diphosphate + ADP-glucose (R00948, EC 2.7.7.27). Catalysed by glucose-1-phosphate adenylyltransferase: SU5_04011.
Step 2: ADP-glucose <=> Amylose. ADP-glucose + Amylose <=> ADP + Amylose (R02421, EC 2.4.1.21). Catalysed by starch synthase: SU5_04010.
Step 3: Amylose <=> Starch (R02110, EC 2.4.1.18). Catalysed by 1,4-alpha-glucan branching enzyme: SU5_04013.
Step 4: Starch <=> Maltodextrin. Starch + n H2O <=> (n+1) Maltodextrin (R11261, EC 3.2.1.68). Catalysed by isoamylase: SU5_02171.
Step 5: Maltodextrin <=> 1-alpha-D-[(1->4)-alpha-D-Glucosyl](n-1)-alpha-D-glucopyranoside (R01824, EC 5.4.99.15). Catalysed by (1->4)-alpha-D-glucan 1-alpha-D-glucosylmutase: SU5_02172.
Step 6: 1-alpha-D-[(1->4)-alpha-D-Glucosyl](n-1)-alpha-D-glucopyranoside <=> alpha,alpha-Trehalose. 1-alpha-D-[(1->4)-alpha-D-Glucosyl](n-1)-alpha-D-glucopyranoside + H2O <=> alpha,alpha-Trehalose + Maltodextrin (R11256, EC 3.2.1.141). Catalysed by maltooligosyltrehalose trehalohydrolase: SU5_02173.

## Pyrimidine deoxyribonucleotide biosynthesis, UDP => dTTP (module M00938, complete in this genome)
Step 1: UDP <=> dUDP. Reaction R02018 (SU5_02872, SU5_03292, SU5_02873, SU5_03293), as in step 7 of module M00053.
Step 2: dUDP <=> dUTP. Reaction R02331 (SU5_03123), as in step 8 of module M00053.
Step 3: dUTP <=> dUMP. dUTP + H2O <=> dUMP + Diphosphate (R02100, EC 3.6.1.23). Catalysed by dUTP diphosphatase: SU5_04208.
Step 4: dUMP <=> dTMP. dUMP + 5,10-Methylenetetrahydrofolate <=> Dihydrofolate + dTMP (R02101, EC 2.1.1.45). Catalysed by thymidylate synthase: SU5_03489.
Step 5: dTMP <=> dTDP. ATP + dTMP <=> ADP + dTDP (R02094, EC 2.7.4.9). Catalysed by dTMP kinase: SU5_01826.
Step 6: dTDP <=> dTTP. ATP + dTDP <=> ADP + dTTP (R02093, EC 2.7.4.6). Catalysed by nucleoside-diphosphate kinase: SU5_03123.

## Ornithine biosynthesis, glutamate => ornithine (module M00028, complete in this genome)
Step 1: L-Glutamate <=> N-Acetyl-L-glutamate. Acetyl-CoA + L-Glutamate <=> CoA + N-Acetyl-L-glutamate (R00259, EC 2.3.1.1). Catalysed by amino-acid N-acetyltransferase: SU5_03480.
Step 2: N-Acetyl-L-glutamate <=> N-Acetyl-L-glutamate 5-phosphate. ATP + N-Acetyl-L-glutamate <=> ADP + N-Acetyl-L-glutamate 5-phosphate (R02649, EC 2.7.2.8). Catalysed by acetylglutamate kinase: SU5_0214.
Step 3: N-Acetyl-L-glutamate 5-phosphate <=> N-Acetyl-L-glutamate 5-semialdehyde. N-Acetyl-L-glutamate 5-semialdehyde + Orthophosphate + NADP+ <=> N-Acetyl-L-glutamate 5-phosphate + NADPH + H+ (R03443, EC 1.2.1.38). Catalysed by N-acetyl-gamma-glutamyl-phosphate reductase: SU5_0213.
Step 4: N-Acetyl-L-glutamate 5-semialdehyde <=> N-Acetylornithine. N-Acetylornithine + 2-Oxoglutarate <=> N-Acetyl-L-glutamate 5-semialdehyde + L-Glutamate (R02283, EC 2.6.1.11). Catalysed by acetylornithine/N-succinyldiaminopimelate aminotransferase: SU5_03943.
Step 5: N-Acetylornithine <=> L-Ornithine. N-Acetylornithine + H2O <=> Acetate + L-Ornithine (R00669, EC 3.5.1.16). Catalysed by acetylornithine deacetylase: SU5_0212.

## Guanine ribonucleotide biosynthesis, IMP => GDP,GTP (module M00050, complete in this genome)
Step 1: IMP <=> Xanthosine 5'-phosphate. IMP + NAD+ + H2O <=> Xanthosine 5'-phosphate + NADH + H+ (R01130, EC 1.1.1.205). Catalysed by IMP dehydrogenase: SU5_03108.
Step 2: Xanthosine 5'-phosphate <=> GMP. ATP + Xanthosine 5'-phosphate + Ammonia <=> AMP + Diphosphate + GMP (R01230, EC 6.3.5.2). Catalysed by GMP synthase (glutamine-hydrolysing): SU5_03039, SU5_03107. Alternatively: ATP + Xanthosine 5'-phosphate + L-Glutamine + H2O <=> AMP + Diphosphate + GMP + L-Glutamate (R01231, EC 6.3.5.2). Catalysed by GMP synthase (glutamine-hydrolysing): SU5_03039, SU5_03107.
Step 3: GMP <=> GDP. ATP + GMP <=> ADP + GDP (R00332, EC 2.7.4.8). Catalysed by guanylate kinase: SU5_04217.
Step 4: GDP <=> GTP. ATP + GDP <=> ADP + GTP (R00330, EC 2.7.4.6). Catalysed by nucleoside-diphosphate kinase: SU5_03123.

## Pyrimidine ribonucleotide biosynthesis, UMP => UDP/UTP,CDP/CTP (module M00052, complete in this genome)
Step 1: UMP <=> UDP. ATP + UMP <=> ADP + UDP (R00158, EC 2.7.4.22). Catalysed by uridylate kinase: SU5_0867.
Step 2: UDP <=> UTP. ATP + UDP <=> ADP + UTP (R00156, EC 2.7.4.6). Catalysed by nucleoside-diphosphate kinase: SU5_03123.
Step 3: UTP <=> CTP. ATP + UTP + Ammonia <=> ADP + Orthophosphate + CTP (R00571, EC 6.3.4.2). Catalysed by CTP synthase: SU5_03434. Alternatively: ATP + UTP + L-Glutamine + H2O <=> ADP + Orthophosphate + CTP + L-Glutamate (R00573, EC 6.3.4.2). Catalysed by CTP synthase: SU5_03434.
Step 4: CTP <=> CDP. ATP + CDP <=> ADP + CTP (R00570, EC 2.7.4.6). Catalysed by nucleoside-diphosphate kinase: SU5_03123.

## Glucuronate degradation, glucuronate => pyruvate + glyceraldehyde-3P (module M00061, complete in this genome)
Step 1: D-Glucuronate <=> D-Fructuronate (R01482, EC 5.3.1.12). Catalysed by glucuronate isomerase: SU5_03635.
Step 2: D-Fructuronate <=> D-Mannonate. D-Mannonate + NAD+ <=> D-Fructuronate + NADH + H+ (R02454, EC 1.1.1.57). Catalysed by fructuronate reductase: SU5_02119.
Step 3: D-Mannonate <=> 2-Dehydro-3-deoxy-D-gluconate. D-Mannonate <=> 2-Dehydro-3-deoxy-D-gluconate + H2O (R05606, EC 4.2.1.8). Catalysed by mannonate dehydratase: SU5_03633; mannonate dehydratase: SU5_02116.
Step 4: 2-Dehydro-3-deoxy-D-gluconate <=> 2-Dehydro-3-deoxy-6-phospho-D-gluconate. ATP + 2-Dehydro-3-deoxy-D-gluconate <=> ADP + 2-Dehydro-3-deoxy-6-phospho-D-gluconate (R01541, EC 2.7.1.45). Catalysed by 2-dehydro-3-deoxygluconokinase: SU5_04086.
Step 5: 2-Dehydro-3-deoxy-6-phospho-D-gluconate <=> Pyruvate + D-Glyceraldehyde 3-phosphate. 2-Dehydro-3-deoxy-6-phospho-D-gluconate <=> D-Glyceraldehyde 3-phosphate + Pyruvate (R05605, EC 4.1.2.14). Catalysed by 2-dehydro-3-deoxyphosphogluconate aldolase / (4S)-4-hydroxy-2-oxoglutarate aldolase: SU5_02495; 2-dehydro-3-deoxy-phosphogluconate aldolase: SU5_04243.

## ADP-LDmanHep biosynthesis, sedoheptulose-7P => ADP-LDmanHep (module M00064, complete in this genome)
Step 1: Sedoheptulose 7-phosphate <=> D-glycero-beta-D-manno-Heptose 7-phosphate (R05645, EC 5.3.1.28). Catalysed by D-sedoheptulose 7-phosphate isomerase: SU5_0946.
Step 2: D-glycero-beta-D-manno-Heptose 7-phosphate <=> D-glycero-beta-D-manno-Heptose 1,7-bisphosphate. ATP + D-glycero-beta-D-manno-Heptose 7-phosphate <=> ADP + D-glycero-beta-D-manno-Heptose 1,7-bisphosphate (R05646, EC 2.7.1.167). Catalysed by D-beta-D-heptose 7-phosphate kinase / D-beta-D-heptose 1-phosphate adenosyltransferase: SU5_03696.
Step 3: D-glycero-beta-D-manno-Heptose 1,7-bisphosphate <=> D-glycero-beta-D-manno-Heptose 1-phosphate. D-glycero-beta-D-manno-Heptose 1,7-bisphosphate + H2O <=> D-glycero-beta-D-manno-Heptose 1-phosphate + Orthophosphate (R05647, EC 3.1.3.82). Catalysed by D-glycero-D-manno-heptose 1,7-bisphosphate phosphatase: SU5_0897.
Step 4: D-glycero-beta-D-manno-Heptose 1-phosphate <=> ADP-D-glycero-beta-D-manno-heptose. ATP + D-glycero-beta-D-manno-Heptose 1-phosphate <=> Diphosphate + ADP-D-glycero-beta-D-manno-heptose (R05644, EC 2.7.7.70). Catalysed by D-beta-D-heptose 7-phosphate kinase / D-beta-D-heptose 1-phosphate adenosyltransferase: SU5_03696.
Step 5: ADP-D-glycero-beta-D-manno-heptose <=> ADP-L-glycero-beta-D-manno-heptose (R05176, EC 5.1.3.20). Catalysed by ADP-L-glycero-D-manno-heptose 6-epimerase: SU5_04187.

## Pantothenate biosynthesis, valine/L-aspartate => pantothenate (module M00119, complete in this genome)
Step 1: L-Valine <=> 3-Methyl-2-oxobutanoic acid. Reaction R01214 (SU5_021), as in step 5 of module M00019.
Step 2: 3-Methyl-2-oxobutanoic acid <=> 2-Dehydropantoate. 5,10-Methylenetetrahydrofolate + 3-Methyl-2-oxobutanoic acid + H2O <=> Tetrahydrofolate + 2-Dehydropantoate (R01226, EC 2.1.2.11). Catalysed by 3-methyl-2-oxobutanoate hydroxymethyltransferase: SU5_0831.
Step 3: 2-Dehydropantoate <=> (R)-Pantoate. (R)-Pantoate + NADP+ <=> 2-Dehydropantoate + NADPH + H+ (R02472, EC 1.1.1.169). Catalysed by 2-dehydropantoate 2-reductase: SU5_01126, SU5_03169.
Step 4: New starting compound: L-Aspartate <=> beta-Alanine. L-Aspartate <=> beta-Alanine + CO2 (R00489, EC 4.1.1.11). Catalysed by aspartate 1-decarboxylase: SU5_0829.
Step 5: (R)-Pantoate + beta-Alanine <=> Pantothenate. ATP + (R)-Pantoate + beta-Alanine <=> AMP + Diphosphate + Pantothenate (R02473, EC 6.3.2.1). Catalysed by pantoate--beta-alanine ligase: SU5_0830.

## Coenzyme A biosynthesis, pantothenate => CoA (module M00120, complete in this genome)
Step 1: Pantothenate <=> D-4'-Phosphopantothenate. ATP + Pantothenate <=> ADP + D-4'-Phosphopantothenate (R03018, EC 2.7.1.33). Catalysed by type I pantothenate kinase: SU5_0225.
Step 2: D-4'-Phosphopantothenate <=> (R)-4'-Phosphopantothenoyl-L-cysteine. CTP + D-4'-Phosphopantothenate + L-Cysteine <=> CMP + Diphosphate + (R)-4'-Phosphopantothenoyl-L-cysteine (R04231, EC 6.3.2.5). Catalysed by phosphopantothenoylcysteine decarboxylase / phosphopantothenate---cysteine ligase: SU5_04207.
Step 3: (R)-4'-Phosphopantothenoyl-L-cysteine <=> Pantetheine 4'-phosphate. (R)-4'-Phosphopantothenoyl-L-cysteine <=> Pantetheine 4'-phosphate + CO2 (R03269, EC 4.1.1.36). Catalysed by phosphopantothenoylcysteine decarboxylase / phosphopantothenate---cysteine ligase: SU5_04207.
Step 4: Pantetheine 4'-phosphate <=> Dephospho-CoA. ATP + Pantetheine 4'-phosphate <=> Diphosphate + Dephospho-CoA (R03035, EC 2.7.7.3). Catalysed by pantetheine-phosphate adenylyltransferase: SU5_04202.
Step 5: Dephospho-CoA <=> CoA. ATP + Dephospho-CoA <=> ADP + CoA (R00130, EC 2.7.1.24). Catalysed by dephospho-CoA kinase: SU5_0775.

## Biotin biosynthesis, pimeloyl-ACP/CoA => biotin (module M00123, complete in this genome)
Step 1: Pimeloyl-[acyl-carrier protein] <=> 8-Amino-7-oxononanoate. Pimeloyl-[acyl-carrier protein] + L-Alanine <=> 8-Amino-7-oxononanoate + Acyl-carrier protein + CO2 (R10124, EC 2.3.1.47). Catalysed by 8-amino-7-oxononanoate synthase: SU5_01467.
Step 2: New starting compound: Pimeloyl-CoA <=> 8-Amino-7-oxononanoate. Pimeloyl-CoA + L-Alanine <=> 8-Amino-7-oxononanoate + CoA + CO2 (R03210, EC 2.3.1.47). Catalysed by 8-amino-7-oxononanoate synthase: SU5_01467.
Step 3: 8-Amino-7-oxononanoate <=> 7,8-Diaminononanoate. S-Adenosyl-L-methionine + 8-Amino-7-oxononanoate <=> S-Adenosyl-4-methylthio-2-oxobutanoate + 7,8-Diaminononanoate (R03231, EC 2.6.1.62). Catalysed by adenosylmethionine---8-amino-7-oxononanoate aminotransferase: SU5_01465.
Step 4: 7,8-Diaminononanoate <=> Dethiobiotin. ATP + 7,8-Diaminononanoate + CO2 <=> ADP + Orthophosphate + Dethiobiotin (R03182, EC 6.3.3.3). Catalysed by dethiobiotin synthetase: SU5_01469, SU5_02099.
Step 5: Dethiobiotin <=> Biotin. Dethiobiotin + Sulfur donor + 2 S-Adenosyl-L-methionine + 2 e- + 2 H+ <=> Biotin + 2 L-Methionine + 2 5'-Deoxyadenosine (R01078, EC 2.8.1.6). Catalysed by biotin synthase: SU5_01466.

## Homoprotocatechuate degradation, homoprotocatechuate => 2-oxohept-3-enedioate (module M00533, complete in this genome)
Step 1: 3,4-Dihydroxyphenylacetate <=> 2-Hydroxy-5-carboxymethylmuconate semialdehyde. 3,4-Dihydroxyphenylacetate + Oxygen <=> 2-Hydroxy-5-carboxymethylmuconate semialdehyde (R03303, EC 1.13.11.15). Catalysed by 3,4-dihydroxyphenylacetate 2,3-dioxygenase: SU5_01734.
Step 2: 2-Hydroxy-5-carboxymethylmuconate semialdehyde <=> 5-Carboxymethyl-2-hydroxymuconate. 2-Hydroxy-5-carboxymethylmuconate semialdehyde + NAD+ + H2O <=> 5-Carboxymethyl-2-hydroxymuconate + NADH + H+ (R04418, EC 1.2.1.60). Catalysed by 5-carboxymethyl-2-hydroxymuconic-semialdehyde dehydrogenase: SU5_01733.
Step 3: 5-Carboxymethyl-2-hydroxymuconate <=> 5-Carboxy-2-oxohept-3-enedioate (R04379, EC 5.3.3.10). Catalysed by 5-carboxymethyl-2-hydroxymuconate isomerase: SU5_01735.
Step 4: 5-Carboxy-2-oxohept-3-enedioate <=> 2-Hydroxyhepta-2,4-dienedioate. 5-Carboxy-2-oxohept-3-enedioate <=> 2-Hydroxyhepta-2,4-dienedioate + CO2 (R04380, EC 4.1.1.68). Catalysed by 5-oxopent-3-ene-1,2,5-tricarboxylate decarboxylase / 2-hydroxyhepta-2,4-diene-1,7-dioate isomerase: SU5_01732.
Step 5: 2-Hydroxyhepta-2,4-dienedioate <=> 2-Oxohept-3-enedioate. 2-Oxohept-3-enedioate <=> 2-Hydroxyhepta-2,4-dienedioate (R04134, EC 5.3.3.-). Catalysed by 5-oxopent-3-ene-1,2,5-tricarboxylate decarboxylase / 2-hydroxyhepta-2,4-diene-1,7-dioate isomerase: SU5_01732.

## Ascorbate degradation, ascorbate => D-xylulose-5P (module M00550, complete in this genome)
Step 1: Ascorbate <=> L-Ascorbate 6-phosphate. Protein N(pi)-phospho-L-histidine + Ascorbate <=> Protein histidine + L-Ascorbate 6-phosphate (R07671, EC 2.7.1.194). Catalysed by ascorbate PTS system EIIA or EIIAB component: SU5_02938, SU5_0455; ascorbate PTS system EIIB component: SU5_01553, SU5_02937, SU5_0454; ascorbate PTS system EIIC component: SU5_01552, SU5_02936, SU5_0453.
Step 2: L-Ascorbate 6-phosphate <=> 3-Dehydro-L-gulonate 6-phosphate. L-Ascorbate 6-phosphate + H2O <=> 3-Dehydro-L-gulonate 6-phosphate (R07677, EC 3.1.1.-). Catalysed by L-ascorbate 6-phosphate lactonase: SU5_0452.
Step 3: 3-Dehydro-L-gulonate 6-phosphate <=> L-Xylulose 5-phosphate. 3-Dehydro-L-gulonate 6-phosphate + H+ <=> L-Xylulose 5-phosphate + CO2 (R07125, EC 4.1.1.85). Catalysed by 3-dehydro-L-gulonate-6-phosphate decarboxylase: SU5_04152, SU5_0456.
Step 4: L-Xylulose 5-phosphate <=> L-Ribulose 5-phosphate. L-Ribulose 5-phosphate <=> L-Xylulose 5-phosphate (R03244, EC 5.1.3.22). Catalysed by L-ribulose-5-phosphate 3-epimerase: SU5_04153, SU5_0457.
Step 5: L-Ribulose 5-phosphate <=> D-Xylulose 5-phosphate (R05850, EC 5.1.3.4). Catalysed by L-ribulose-5-phosphate 4-epimerase: SU5_04154, SU5_0458, SU5_0734.

## Galactonate degradation, De Ley-Doudoroff pathway, galactonate => glycerate-3P (module M00552, complete in this genome)
Step 1: D-Galactonate <=> 2-Dehydro-3-deoxy-D-galactonate. D-Galactonate <=> 2-Dehydro-3-deoxy-D-galactonate + H2O (R03033, EC 4.2.1.6). Catalysed by galactonate dehydratase: SU5_04305.
Step 2: 2-Dehydro-3-deoxy-D-galactonate <=> 2-Dehydro-3-deoxy-6-phospho-D-galactonate. ATP + 2-Dehydro-3-deoxy-D-galactonate <=> ADP + 2-Dehydro-3-deoxy-6-phospho-D-galactonate (R03387, EC 2.7.1.58). Catalysed by 2-dehydro-3-deoxygalactonokinase: SU5_04307.
Step 3: 2-Dehydro-3-deoxy-6-phospho-D-galactonate <=> D-Glyceraldehyde 3-phosphate. 2-Dehydro-3-deoxy-6-phospho-D-galactonate <=> Pyruvate + D-Glyceraldehyde 3-phosphate (R01064, EC 4.1.2.21). Catalysed by 2-dehydro-3-deoxyphosphogalactonate aldolase: SU5_04306.
Step 4: D-Glyceraldehyde 3-phosphate <=> 3-Phospho-D-glyceroyl phosphate. Reaction R01061 (SU5_01909), as in step 6 of module M00001.
Step 5: 3-Phospho-D-glyceroyl phosphate <=> 3-Phospho-D-glycerate. Reaction R01512 (SU5_03570), as in step 7 of module M00001.

## Dissimilatory nitrate reduction, nitrate => ammonia (module M00530, complete in this genome)
Step 1: Nitrate <=> Nitrite. Nitrite + Acceptor + H2O <=> Nitrate + Reduced acceptor (R00798, EC 1.7.99.-). Catalysed by nitrate reductase / nitrite oxidoreductase, alpha subunit: SU5_02190, SU5_02368; nitrate reductase / nitrite oxidoreductase, beta subunit: SU5_02192, SU5_02367; nitrate reductase gamma subunit: SU5_02194, SU5_02365; nitrate reductase (cytochrome): SU5_02855; nitrate reductase (cytochrome), electron transfer subunit: SU5_02852. Alternatively: Nitrate + Hydroquinone <=> Nitrite + Quinone + H2O (R09497, EC 1.7.5.1). Catalysed by nitrate reductase / nitrite oxidoreductase, alpha subunit: SU5_02190, SU5_02368; nitrate reductase / nitrite oxidoreductase, beta subunit: SU5_02192, SU5_02367; nitrate reductase gamma subunit: SU5_02194, SU5_02365. Alternatively: 2 Ferrocytochrome + Nitrate <=> 2 Ferricytochrome + Nitrite + H2O (R03071, EC 1.9.6.1). Catalysed by nitrate reductase (cytochrome): SU5_02855.
Step 2: Nitrite <=> Ammonia. Ammonia + 3 NAD+ + 2 H2O <=> Nitrite + 3 NADH + 3 H+ (R00787, EC 1.7.1.15). Catalysed by nitrite reductase (NADH) large subunit: SU5_03949; nitrite reductase (NADH) small subunit: SU5_03950. Alternatively: Ammonia + 2 H2O + 6 Ferricytochrome c <=> Nitrite + 6 Ferrocytochrome c + 6 H+ (R05712, EC 1.7.2.2). Catalysed by nitrite reductase (cytochrome c-552): SU5_0350.

## Arginine succinyltransferase pathway, arginine => glutamate (module M00879, complete in this genome)
Step 1: L-Arginine <=> N2-Succinyl-L-arginine. Succinyl-CoA + L-Arginine <=> CoA + N2-Succinyl-L-arginine (R00832, EC 2.3.1.109). Catalysed by arginine N-succinyltransferase: SU5_01923.
Step 2: N2-Succinyl-L-arginine <=> N2-Succinyl-L-ornithine. N2-Succinyl-L-arginine + 2 H2O <=> N2-Succinyl-L-ornithine + CO2 + 2 Ammonia (R04189, EC 3.5.3.23). Catalysed by succinylarginine dihydrolase: SU5_01925.
Step 3: N2-Succinyl-L-ornithine <=> N-Succinyl-L-glutamate 5-semialdehyde. N2-Succinyl-L-ornithine + 2-Oxoglutarate <=> N-Succinyl-L-glutamate 5-semialdehyde + L-Glutamate (R04217, EC 2.6.1.81). Catalysed by succinylornithine aminotransferase: SU5_01922.
Step 4: N-Succinyl-L-glutamate 5-semialdehyde <=> N-Succinyl-L-glutamate. N-Succinyl-L-glutamate 5-semialdehyde + NAD+ + H2O <=> N-Succinyl-L-glutamate + NADH + H+ (R05049, EC 1.2.1.71). Catalysed by succinylglutamic semialdehyde dehydrogenase: SU5_01924.
Step 5: N-Succinyl-L-glutamate <=> L-Glutamate. N-Succinyl-L-glutamate + H2O <=> L-Glutamate + Succinate (R00411, EC 3.5.1.96). Catalysed by succinylglutamate desuccinylase: SU5_01926.

## Molybdenum cofactor biosynthesis, GTP => molybdenum cofactor (module M00880, complete in this genome)
Step 1: GTP <=> (8S)-3',8-Cyclo-7,8-dihydroguanosine 5'-triphosphate. GTP + S-Adenosyl-L-methionine + Reduced acceptor <=> (8S)-3',8-Cyclo-7,8-dihydroguanosine 5'-triphosphate + 5'-Deoxyadenosine + L-Methionine + Acceptor (R09394, EC 4.1.99.22). Catalysed by GTP 3',8-cyclase: SU5_01473.
Step 2: (8S)-3',8-Cyclo-7,8-dihydroguanosine 5'-triphosphate <=> Precursor Z. (8S)-3',8-Cyclo-7,8-dihydroguanosine 5'-triphosphate + H2O <=> Precursor Z + Diphosphate (R11372, EC 4.6.1.17). Catalysed by cyclic pyranopterin monophosphate synthase: SU5_01475.
Step 3: Precursor Z <=> Molybdopterin. Precursor Z + 2 Thiocarboxy-[sulfur-carrier protein] <=> Molybdopterin + 2 Sulfur-carrier protein (R09395, EC 2.8.1.12). Catalysed by molybdopterin synthase catalytic subunit: SU5_01477.
Step 4: Molybdopterin <=> Adenylated molybdopterin. ATP + Molybdopterin <=> Diphosphate + Adenylated molybdopterin (R09726, EC 2.7.7.75). Catalysed by molybdopterin adenylyltransferase: SU5_01474; molybdopterin adenylyltransferase: SU5_0645.
Step 5: Adenylated molybdopterin <=> Molybdoenzyme molybdenum cofactor. Adenylated molybdopterin + Molybdate <=> Molybdoenzyme molybdenum cofactor + AMP + H2O (R09735, EC 2.10.1.1). Catalysed by molybdopterin molybdotransferase: SU5_01514.

## CDP-Abe biosynthesis, Glc-1P => CDP-Abe (module M01030, complete in this genome)
Step 1: D-Glucose 1-phosphate <=> CDP-glucose. CTP + D-Glucose 1-phosphate <=> Diphosphate + CDP-glucose (R00956, EC 2.7.7.33). Catalysed by glucose-1-phosphate cytidylyltransferase: SU5_02686.
Step 2: CDP-glucose <=> CDP-4-dehydro-6-deoxy-D-glucose. CDP-glucose <=> CDP-4-dehydro-6-deoxy-D-glucose + H2O (R02426, EC 4.2.1.45). Catalysed by CDP-glucose 4,6-dehydratase: SU5_02685.
Step 3: CDP-4-dehydro-6-deoxy-D-glucose <=> CDP-4-dehydro-3,6-dideoxy-D-glucose. CDP-4-dehydro-3,6-dideoxy-D-glucose + NAD+ + H2O <=> CDP-4-dehydro-6-deoxy-D-glucose + NADH + H+ (R03391, EC 1.17.1.1). Catalysed by CDP-4-dehydro-6-deoxyglucose reductase, E3: SU5_02687; CDP-4-dehydro-6-deoxyglucose reductase, E1: SU5_02684. Alternatively: CDP-4-dehydro-3,6-dideoxy-D-glucose + NADP+ + H2O <=> CDP-4-dehydro-6-deoxy-D-glucose + NADPH + H+ (R03392, EC 1.17.1.1). Catalysed by CDP-4-dehydro-6-deoxyglucose reductase, E3: SU5_02687; CDP-4-dehydro-6-deoxyglucose reductase, E1: SU5_02684.
Step 4: CDP-4-dehydro-3,6-dideoxy-D-glucose <=> CDP-abequose. CDP-4-dehydro-3,6-dideoxy-D-glucose + NADPH + H+ <=> CDP-abequose + NADP+ (R08711, EC 1.1.1.341). Catalysed by CDP-abequose synthase: SU5_02683.

## Polyamine biosynthesis, arginine => agmatine => putrescine => spermidine (module M00133, complete in this genome)
Step 1: L-Arginine <=> Agmatine. L-Arginine <=> Agmatine + CO2 (R00566, EC 4.1.1.19). Catalysed by arginine decarboxylase: SU5_0371; arginine decarboxylase: SU5_03587.
Step 2: Agmatine <=> Putrescine. Agmatine + H2O <=> Putrescine + Urea (R01157, EC 3.5.3.11). Catalysed by agmatinase: SU5_03579.
Step 3: New starting compound: S-Adenosyl-L-methionine <=> S-Adenosylmethioninamine. S-Adenosyl-L-methionine + H+ <=> S-Adenosylmethioninamine + CO2 (R00178, EC 4.1.1.50). Catalysed by S-adenosylmethionine decarboxylase: SU5_0807.
Step 4: S-Adenosylmethioninamine + Putrescine <=> Spermidine. S-Adenosylmethioninamine + Putrescine <=> 5'-Methylthioadenosine + Spermidine (R01920, EC 2.5.1.16). Catalysed by spermidine synthase: SU5_0808.

## CMP-KDO biosynthesis, ribulose-5P => CMP-KDO (module M00063, complete in this genome)
Step 1: D-Ribulose 5-phosphate <=> D-Arabinose 5-phosphate. D-Arabinose 5-phosphate <=> D-Ribulose 5-phosphate (R01530, EC 5.3.1.13). Catalysed by arabinose-5-phosphate isomerase: SU5_03800.
Step 2: D-Arabinose 5-phosphate <=> 3-Deoxy-D-manno-octulosonate 8-phosphate. 3-Deoxy-D-manno-octulosonate 8-phosphate + Orthophosphate <=> Phosphoenolpyruvate + D-Arabinose 5-phosphate + H2O (R03254, EC 2.5.1.55). Catalysed by 2-dehydro-3-deoxyphosphooctonate aldolase (KDO 8-P synthase): SU5_02376.
Step 3: 3-Deoxy-D-manno-octulosonate 8-phosphate <=> 3-Deoxy-D-manno-octulosonate. 3-Deoxy-D-manno-octulosonate 8-phosphate + H2O <=> 3-Deoxy-D-manno-octulosonate + Orthophosphate (R03350, EC 3.1.3.45). Catalysed by 3-deoxy-D-manno-octulosonate 8-phosphate phosphatase (KDO 8-P phosphatase): SU5_03801.
